SRR9275121.asm1 (Gibbons-Lab/2021_microbiome_course_data): Anaplerotic Reactions
Organism: an organism or community that the file does not name
4 reactions and 4 genes.
The model file names no subsystems; reactions are grouped by the subsystem or pathway that their identifiers have in BiGG, VMH, KEGG or MetaCyc, so a group may be only a fragment of its pathway.

1. Malic enzyme (NADP), EC 1.1.1.40
   L-Malate + NADP+ => CO2 + NADPH + Pyruvate  (cytosol)
   Genes: k141_23_9
   Rhea 18253, 18254; KEGG R00216; MetaNetX MNXR101443

2. Inorganic diphosphatase, EC 3.6.1.1
   H2O + Diphosphate => H+ + 2 Phosphate  (cytosol)
   Genes: k141_33_7 or k141_37_55
   Rhea 24576, 24577; KEGG R00004; MetaNetX MNXR100808

3. Inorganic triphosphatase, EC 3.6.1.25
   H2O + Inorganic triphosphate => H+ + Phosphate + Diphosphate  (cytosol)
   Genes: k141_33_7
   Rhea 14157, 14158; KEGG R00138; MetaNetX MNXR103069

4. Phosphoenolpyruvate carboxylase, EC 4.1.1.31
   CO2 + H2O + Phosphoenolpyruvate => H+ + Oxaloacetate + Phosphate  (cytosol)
   Genes: k141_51_367
   Rhea 23072, 23073; KEGG R00345; MetaNetX MNXR103096